One subsystem of iOpol (iAMB-RWTH-Aachen/Opol-GSMM), a genome-scale metabolic model of an organism or community that the file does not name: 11 reactions and 7 genes.
The model file names no subsystems; reactions are grouped by the subsystem or pathway that their identifiers have in BiGG, VMH, KEGG or MetaCyc, so a group may be only a fragment of its pathway.

1. L-aminoadipate-semialdehyde dehydrogenase (NADH), EC 1.2.1.31
   H2O + NAD+ + L-2-Aminoadipate 6-semialdehyde → 2 H+ + NADH + L-2-Aminoadipate  (cytosol)
   Genes: OGAPODRAFT_15468

2. 2-aminoadipate transaminase, EC 2.6.1.39
   L-Glutamate + 2-Oxoadipate ⇌ L-2-Aminoadipate + 2-Oxoglutarate  (cytosol)
   Genes: OGAPODRAFT_98096

3. 4-Trimethylammoniobutanoate,2-oxoglutarate:oxygen oxidoreductase (3-hydroxylating), EC 1.14.11.1
   Oxygen + 2-Oxoglutarate + 4-Trimethylammoniobutanoate → CO2 + Carnitine + Succinate  (cytosol)
   Genes: OGAPODRAFT_94408

4. trimethyllysine dioxygenase, EC 1.14.11.8
   Oxygen + 2-Oxoglutarate + N6,N6,N6-Trimethyl-L-lysine → H+ + CO2 + Succinate + 3-Hydroxy-N6,N6,N6-trimethyl-L-lysine  (cytosol)

5. glycine hydroxymethyltransferase, EC 4.1.2.-
   H+ + 3-Hydroxy-N6,N6,N6-trimethyl-L-lysine → Glycine + 4-Trimethylammoniobutanal  (cytosol)

6. 4-trimethylaminobutyraldehyde dehydrogenase, EC 1.2.1.3
   H2O + NAD+ + 4-Trimethylammoniobutanal → 2 H+ + NADH + 4-Trimethylammoniobutanoate  (cytosol)

7. histone-lysine N-methyltransferase, nuclear, EC 2.1.1.43, 2.1.1.59, 2.1.1.60
   S-Adenosyl-L-methionine + Protein lysine → S-Adenosyl-L-homocysteine + Protein N6-methyl-L-lysine  (cytosol)
   Genes: OGAPODRAFT_17090 or OGAPODRAFT_15195

8. histone-lysine N-methyltransferase, nuclear, EC 2.1.1.43
   S-Adenosyl-L-methionine + Protein N6-methyl-L-lysine → S-Adenosyl-L-homocysteine + Protein N6,N6-dimethyl-L-lysine  (cytosol)
   Genes: OGAPODRAFT_15195

9. histone-lysine N-methyltransferase, nuclear, EC 2.1.1.43
   S-Adenosyl-L-methionine + Protein N6,N6-dimethyl-L-lysine → S-Adenosyl-L-homocysteine + Protein N6,N6,N6-trimethyl-L-lysine  (cytosol)
   Genes: OGAPODRAFT_15195

10. 2-oxoadipate dehydrogenase complex, EC 1.2.4.2, 1.8.1.4, 2.3.1.61
   CoA + NAD+ + 2-Oxoadipate → CO2 + NADH + Glutaryl-CoA  (cytosol)
   Genes: OGAPODRAFT_17421 or OGAPODRAFT_17478

11. glutaryl-CoA dehydrogenase (citosol), EC 1.3.99.7
   NAD+ + Glutaryl-CoA → CO2 + NADH + Crotonoyl-CoA  (cytosol)

Subsystem: Lysine metabolism